One subsystem of AGORA2 Bacillus cereus VD048, a genome-scale metabolic model of Bacillus cereus VD048, version 2.01: 16 reactions and 32 genes.

reaction | equation | compartment | EC | gene rule | PMID
5aizc decarboxylase | 5-amino-1-(5-phospho-D-ribosyl)imidazole-4-carboxylate + H+ → 5-amino-1-(5-phospho-D-ribosyl)imidazole + CO2 | cytosol | 4.1.1.21 | (IIG_RS27215 and IIG_RS27210) or IIG_RS27210 or IIG_RS27215 | -
5-Hydroxyisourate amidohydrolase | 5-Hydroxyisourate + H2O ⇌ 5-Hydroxy-2-oxo-4-ureido-2,5-dihydro-1H-imidazole-5-carboxylate + H+ | cytosol | - | IIG_RS04970 or WP_002015825.1 or WP_002165153.1 | -
adenosine hydrolase | Adenosine + H2O → Adenine + D-ribose | cytosol | 3.2.2.8 | IIG_RS12710 or WP_002013369.1 or IIG_RS14820 or IIG_RS22575 or IIG_RS11285 or WP_002166476.1 or IIG_RS10210 or IIG_RS06950 | -
Purine-Nucleoside Phosphorylase (Deoxyadenosine) | 2-deoxyadenosine + phosphate ⇌ 2-Deoxy-D-ribose 1-phosphate + Adenine | cytosol | 2.4.2.1 | (IIG_RS16650 or IIG_RS23415 or IIG_RS03980) or (WP_001078443.1 or WP_000110704.1) | -
Purine-Nucleoside Phosphorylase (Deoxyguanosine) | Deoxyguanosine + phosphate ⇌ 2-Deoxy-D-ribose 1-phosphate + Guanine | cytosol | 2.4.2.1, 2.4.2.4 | (IIG_RS16650 or IIG_RS03980 or IIG_RS23415) or (WP_000110704.1 or WP_001078443.1) | -
Purine-Nucleoside Phosphorylase (Deoxyinosine) | Deoxyinosine + phosphate ⇌ 2-Deoxy-D-ribose 1-phosphate + Hypoxanthine | cytosol | 2.4.2.1, 2.4.2.4 | (IIG_RS16650 or IIG_RS23415 or IIG_RS03980) or (WP_000110704.1 or WP_001078443.1) | -
Purine-Nucleoside Phosphorylase (Inosine) | Inosine + phosphate ⇌ Hypoxanthine + alpha-D-Ribose 1-phosphate | cytosol | 2.4.2.1, 2.4.2.15 | (IIG_RS03980 or IIG_RS23415 or IIG_RS16650) or (WP_001078443.1 or WP_000110704.1) or WP_002015390.1 | -
Purine nucleoside:orthophosphate ribosyltransferase | Nebularine + phosphate ⇌ Purine + alpha-D-Ribose 1-phosphate | cytosol | - | WP_000110704.1 or WP_001078443.1 | -
Purine-Nucleoside Phosphorylase (Guanosine) | Guanosine + phosphate ⇌ Guanine + alpha-D-Ribose 1-phosphate | cytosol | 2.4.2.1, 2.4.2.15 | (IIG_RS16650 or IIG_RS23415 or IIG_RS03980) or (WP_001078443.1 or WP_000110704.1) or WP_002015390.1 | -
Urate-3-ribonucleoside:orthophosphate D-ribosyltransferase | phosphate + Urate-3-ribonucleoside ⇌ alpha-D-Ribose 1-phosphate + Urate | cytosol | - | WP_002165965.1 or IIG_RS03985 or WP_002067030.1 or IIG_RS14795 | -
Allantoate amidinohydrolase | allantoate + H2O ⇌ (-)-Ureidoglycolate + Urea | cytosol | 3.5.3.4 | WP_002165263.1 | -
Ureidoglycine aminohydrolase | H2O + Ureidoglycine ⇌ Ammonium + (-)-Ureidoglycolate | cytosol | 3.5.3.26 | WP_002014187.1 or WP_002165318.1 | -
5-Nucleotidase (IMP) | H2O + IMP → Inosine + phosphate | cytosol | 3.1.3.5, 3.1.3.99 | IIG_RS03910 | -
5-Ureido-4-imidazole carboxylate hydrolase | 5-Ureido-4-imidazole carboxylate + H2O + 2 H+ ⇌ 4-Amino-5-imidazolecarboxylic acid + CO2 + Ammonium | cytosol | - | WP_002014187.1 or WP_002165318.1 | -
xanthine phosphoribosyltransferase | 5-Phospho-alpha-D-ribose 1-diphosphate + Xanthine → Diphosphate + Xanthosine 5-phosphate | cytosol | 2.4.2.22, 2.4.2.8 | (IIG_RS00430 or IIG_RS20540) or (WP_000866483.1 or IIG_RS16145) | -
Xanthine:Oxygen Oxidoreductase | H2O + O2 + Xanthine → Hydrogen peroxide + Urate | cytosol | 1.17.3.2 | WP_002014307.1 | -

Subsystem: Purine catabolism